One subsystem of KBase model GCF_001886815.1, a genome-scale metabolic model of Caldithrix abyssi DSM 13497: 7 reactions and 10 genes.
The model file names no subsystems; reactions are grouped by the subsystem or pathway that their identifiers have in BiGG, VMH, KEGG or MetaCyc, so a group may be only a fragment of its pathway.

- ATP + D-Tagatose 6-phosphate <-> ADP + H+ + D-Tagatose 1,6-biphosphate in the cytosol. ATP:D-tagatose-6-phosphate 1-phosphotransferase (EC 2.7.1.11, 2.7.1.144, 2.7.1.56), encoded by Cabys_RS05635 and Cabys_RS06085. KEGG R03236.
- UDP-glucose <-> UDP-galactose in the cytosol. UDPglucose 4-epimerase (EC 5.1.3.2), encoded by Cabys_RS07650 and Cabys_RS07145 and Cabys_RS05225 and Cabys_RS03530 and Cabys_RS18380 and Cabys_RS12805. KEGG R00291.
- H2O + Stachyose -> Galactose + Melitose in the cytosol. a-galactosidase (stachyose) (EC 3.2.1.22), encoded by Cabys_RS07790. KEGG R06152.
- H2O + Melibiose <-> D-Glucose + Galactose in the cytosol. melibiose galactohydrolase (EC 3.2.1.22), encoded by Cabys_RS07790. KEGG R06091.
- ATP + Galactose <-> ADP + H+ + D-Galactose 1-phosphate in the cytosol. ATP:D-galactose 1-phosphotransferase (EC 2.7.1.6), encoded by Cabys_RS13050. KEGG R01092.
- H2O + Melitose -> Sucrose + Galactose in the cytosol. Raffinose galactohydrolase (EC 3.2.1.22), encoded by Cabys_RS07790. KEGG R06070.
- H2O + Manninotriose -> Galactose + Melibiose in the cytosol. rxn03838 (EC 3.2.1.22), encoded by Cabys_RS07790. KEGG R06096.

Subsystem: Galactose metabolism